Cardiolipin Biosynthesis CL(16:0/16:0/22:5(4Z,7Z,10Z,13Z,16Z)/18:1(11Z)) (SMP0027027, PW027904)

Organism: Homo sapiens
Category: Metabolite Pathway / Metabolic

Description:
Cardiolipin (CL) is an important component of the inner mitochondrial membrane where it constitutes about 20% of the total lipid composition. It is essential for the optimal function of numerous enzymes that are involved in mitochondrial energy metabolism. (Wikipedia) Cardiolipin biosynthesis occurs mainly in the mitochondria, but there also exists an alternative synthesis route for CDP-diacylglycerol that takes place in the endoplasmic reticulum. This second route may supplement this pathway. All membrane-localized enzymes are coloured dark green in the image. First, dihydroxyacetone phosphate (or glycerone phosphate) from glycolysis is used by the cytosolic enzyme glycerol-3-phosphate dehydrogenase [NAD(+)] to synthesize sn-glycerol 3-phosphate. Second, the mitochondrial outer membrane enzyme glycerol-3-phosphate acyltransferase esterifies an acyl-group to the sn-1 position of sn-glycerol 3-phosphate to form 1-acyl-sn-glycerol 3-phosphate (lysophosphatidic acid or LPA). Third, the enzyme 1-acyl-sn-glycerol-3-phosphate acyltransferase converts LPA into phosphatidic acid (PA or 1,2-diacyl-sn-glycerol 3-phosphate) by esterifying an acyl-group to the sn-2 position of the glycerol backbone. PA is then transferred to the inner mitochondrial membrane to continue cardiolipin synthesis. Fourth, magnesium-dependent phosphatidate cytidylyltransferase catalyzes the conversion of PA into CDP-diacylglycerol. Fifth, CDP-diacylglycerol--glycerol-3-phosphate 3-phosphatidyltransferase synthesizes phosphatidylglycerophosphate (PGP). Sixth, phosphatidylglycerophosphatase and protein-tyrosine phosphatase dephosphorylates PGP to form phosphatidylglycerol (PG). Last, cardiolipin synthase catalyzes the synthesis of cardiolipin by transferring a phosphatidyl group from a second CDP-diacylglycerol to PG. It requires a divalent metal cation cofactor.

Steps:
1. NADH + Dihydroxyacetone phosphate + Hydrogen Ion => NAD + Glycerol 3-phosphate; enzyme: Glycerol-3-phosphate dehydrogenase [NAD(+)], cytoplasmic (GPD1)
2. Palmityl-CoA + Glycerol 3-phosphate => Coenzyme A + LPA(16:0/0:0); enzyme: Glycerol-3-phosphate acyltransferase 1, mitochondrial (GPAM)
3. Palmityl-CoA + LPA(16:0/0:0) => Coenzyme A + PA(16:0/16:0); enzyme: 1-acyl-sn-glycerol-3-phosphate acyltransferase epsilon (AGPAT5)
4. Cytidine triphosphate + PA(16:0/16:0) => Pyrophosphate + CDP-DG(16:0/16:0); enzyme: Phosphatidate cytidylyltransferase 2 (CDS2); EC 2.7.7.41
5. Glycerol 3-phosphate + CDP-DG(16:0/16:0) => Cytidine monophosphate + PGP(16:0/16:0); enzyme: CDP-diacylglycerol--glycerol-3-phosphate 3-phosphatidyltransferase, mitochondrial (PGS1); EC 2.7.8.5
6. Water + PGP(16:0/16:0) => PG(16:0/16:0) + Phosphate; enzyme: Phosphatidylglycerophosphatase and protein-tyrosine phosphatase 1 (PTPMT1)
7. PG(16:0/16:0) + CDP-DG(22:5(4Z,7Z,10Z,13Z,16Z)/18:1(11Z)) => Cytidine monophosphate + CL(16:0/16:0/22:5(4Z,7Z,10Z,13Z,16Z)/18:1(11Z)); enzyme: Cardiolipin synthase (CRLS1)

Linked pathways:
Glycolysis via Dihydroxyacetone phosphate

Proteins:
Phosphatidate cytidylyltransferase 2 (CDS2, O95674); Cardiolipin synthase (CRLS1, Q9UJA2); CDP-diacylglycerol--glycerol-3-phosphate 3-phosphatidyltransferase, mitochondrial (PGS1, Q32NB8); Glycerol-3-phosphate acyltransferase 1, mitochondrial (GPAM, Q9HCL2); Glycerol-3-phosphate dehydrogenase [NAD(+)], cytoplasmic (GPD1, P21695); Phosphatidylglycerophosphatase and protein-tyrosine phosphatase 1 (PTPMT1, Q8WUK0); 1-acyl-sn-glycerol-3-phosphate acyltransferase epsilon (AGPAT5, Q9NUQ2)

Metabolites:
CDP-DG(16:0/16:0); CDP-DG(22:5(4Z,7Z,10Z,13Z,16Z)/18:1(11Z)); CL(16:0/16:0/22:5(4Z,7Z,10Z,13Z,16Z)/18:1(11Z)); Coenzyme A; Cytidine monophosphate; Cytidine triphosphate; Dihydroxyacetone phosphate; Glycerol 3-phosphate; Hydrogen Ion; LPA(16:0/0:0); NAD; NADH; PA(16:0/16:0); PG(16:0/16:0); PGP(16:0/16:0); Palmityl-CoA; Phosphate; Pyrophosphate; Water

References:
PMID 16678169, PMID 21173190, PMID 22409430, PMID 18238778, PMID 16460752, PMID 24549054, PMID 7772607, PMID 14702039, PMID 17974005